Path2Models BMID000000142818: Pyruvate metabolism
Organism: Chlamydia trachomatis serovar G (strain G/9768)
23 reactions and 27 genes.
The model assigns no subsystems; reactions are grouped by the KEGG pathway of their KEGG reaction, so a group may be only a fragment of its pathway. Arrows are two-way because the pipeline did not curate directions.

1. Acetyl-CoA:carbon-dioxide ligase (ADP-forming), EC 6.4.1.2
   H(+) + malonyl-CoA(5-) + ADP + phosphate <-> acetyl-CoA(4-) + ATP + bicarbonate  (intracellular)
   Genes: G9768_00635 or G9768_00640 or G9768_01360 or G9768_01505

2. acetyl-CoA:enzyme N6-(dihydrolipoyl)lysine S-acetyltransferase, EC 2.3.1.12
   dihydrolipoylprotein + acetyl-CoA(4-) <-> CoA + [Dihydrolipoyllysine-residue acetyltransferase] S-acetyldihydrolipoyllysine  (intracellular)
   Genes: G9768_01270 or G9768_01260 or G9768_01265 or G9768_02925

3. R03270, EC 1.2.4.1
   H(+) + [Dihydrolipoyllysine-residue acetyltransferase] S-acetyldihydrolipoyllysine + Thiamine diphosphate <-> 2-Hydroxyethyl-ThPP + Enzyme N6-(lipoyl)lysine  (intracellular)
   Genes: G9768_01260 or G9768_01265 or G9768_01270 or G9768_02925

4. pyruvate:thiamin diphosphate acetaldehydetransferase (decarboxylating), EC 1.2.4.1, 2.2.1.6, 4.1.1.1
   H(+) + H(+) + pyruvate + Thiamine diphosphate <-> CO(2) + 2-Hydroxyethyl-ThPP  (intracellular)
   Genes: G9768_01260 or G9768_01265 or G9768_01270 or G9768_02925 or MetaCyc_GJU4_259_MONOMER or MetaCyc_GJU4_260_MONOMER or MetaCyc_GJU4_261_MONOMER

5. GTP:oxaloacetate carboxy-lyase (adding GTP;phosphoenolpyruvate-forming), EC 4.1.1.32
   H(+) + oxaloacetate + GTP <-> CO(2) + GDP(2-) + phosphoenolpyruvate  (intracellular)
   Genes: G9768_03760 or MetaCyc_GJU4_751_MONOMER

6. ITP:oxaloacetate carboxy-lyase (adding ITP; phosphoenolpyruvate-forming), EC 4.1.1.32, 4.1.1.49
   H(+) + CO(2) + phosphoenolpyruvate + IDP <-> ITP(3-) + oxaloacetate  (intracellular)
   Genes: G9768_03760

7. (S)-malate:NAD+ oxidoreductase, EC 1.1.1.299, 1.1.1.37, 1.1.1.38
   H(+) + NADH(2-) + oxaloacetate <-> NAD(+) + (S)-malate  (intracellular)
   Genes: G9768_01945

8. (S)-malate hydro-lyase (fumarate-forming), EC 4.2.1.2
   H2O + fumarate(2-) <-> (S)-malate  (intracellular)
   Genes: G9768_04555

9. (S)-malate:NADP+ oxidoreductase, EC 1.1.1.299, 1.1.1.82
   H(+) + oxaloacetate + NADPH <-> NADP(+) + (S)-malate  (intracellular)
   Genes: G9768_01945 or MetaCyc_GJU4_397_MONOMER

10. (S)-malate:NAD+ oxidoreductase (decarboxylating), EC 1.1.1.38, 1.1.1.39, 1.1.1.40, 4.1.1.3
   NAD(+) + (S)-malate <-> NADH(2-) + CO(2) + pyruvate  (intracellular)
   Genes: MetaCyc_GJU4_397_MONOMER

11. pyruvate:ferredoxin 2-oxidoreductase (CoA-acetylating), EC 1.2.7.-, 1.2.7.1
   H(+) + CO(2) + reduced ferredoxin + acetyl-CoA(4-) <-> CoA + oxidized ferredoxin + pyruvate  (intracellular)
   Genes: G9768_01260 or G9768_01265 or G9768_01270 or G9768_02925

12. ATP:pyruvate 2-O-phosphotransferase, EC 2.7.1.40
   pyruvate + ATP <-> H(+) + ADP + phosphoenolpyruvate  (intracellular)
   Genes: G9768_01705 or G9768_02630 or MetaCyc_GJU4_351_MONOMER

13. NTP:pyruvate O2-phosphotransferase, EC 2.7.1.40
   pyruvate + ribonucleoside triphosphate <-> ribonucleoside diphosphate + phosphoenolpyruvate  (intracellular)
   Genes: G9768_01705

14. ATP:oxaloacetate carboxy-lyase (transphosphorylating;phosphoenolpyruvate-forming), EC 4.1.1.49
   CO(2) + ADP + phosphoenolpyruvate <-> ATP + oxaloacetate  (intracellular)
   Genes: G9768_03760 or MetaCyc_GJU4_751_MONOMER

15. phosphate:oxaloacetate carboxy-lyase (adding phosphate;phosphoenolpyruvate-forming), EC 4.1.1.31
   H(+) + oxaloacetate + phosphate <-> CO(2) + H2O + phosphoenolpyruvate  (intracellular)
   Genes: G9768_03760

16. (S)-Malate:NADP+ oxidoreductase(oxaloacetate-decarboxylating), EC 1.1.1.38, 1.1.1.39, 1.1.1.40, 4.1.1.3
   CO(2) + pyruvate + NADPH <-> NADP(+) + (S)-malate  (intracellular)
   Genes: MetaCyc_GJU4_397_MONOMER

17. diphosphate:oxaloacetate carboxy-lyase (transphosphorylating;phosphoenolpyruvate-forming), EC 4.1.1.38
   CO(2) + phosphoenolpyruvate + phosphate <-> diphosphate(3-) + oxaloacetate  (intracellular)
   Genes: MetaCyc_GJU4_751_MONOMER

18. ATP:pyruvate,water phosphotransferase, EC 2.7.9.2
   H2O + pyruvate + ATP <-> 2 H(+) + AMP + phosphoenolpyruvate + phosphate  (intracellular)
   Genes: G9768_01705

19. Acetyl-CoA:formate C-acetyltransferase, EC 1.97.1.4, 2.3.1.54
   CoA + pyruvate <-> acetyl-CoA(4-) + formate  (intracellular)
   Genes: G9768_01260 or G9768_01265 or G9768_01270 or G9768_02925

20. (R)-Lactate:NAD+ oxidoreductase, EC 1.1.1.28
   H(+) + NADH(2-) + pyruvate <-> (R)-lactate + NAD(+)  (intracellular)

21. enzyme N6-(dihydrolipoyl)lysine:NAD+ oxidoreductase, EC 1.8.1.4
   H(+) + NADH(2-) + Enzyme N6-(lipoyl)lysine <-> dihydrolipoylprotein + NAD(+)  (intracellular)
   Genes: G9768_02925 or G9768_00285 or G9768_00290 or G9768_02065 or G9768_01750 or G9768_01260 or G9768_01265 or G9768_01270

22. (S)-Lactate:NAD+ oxidoreductase, EC 1.1.1.27
   H(+) + NADH(2-) + pyruvate <-> (S)-lactate + NAD(+)  (intracellular)

23. Succinate:ubiquinone oxidoreductase, EC 1.3.5.1
   succinate(2-) + Ubiquinone <-> Ubiquinol + fumarate(2-)  (intracellular)
   Genes: G9768_03100 or G9768_03105 or G9768_03110 or G9768_03115

Genes: G9768_01260, G9768_01265, G9768_01270, G9768_02925, MetaCyc_GJU4_259_MONOMER, MetaCyc_GJU4_260_MONOMER, MetaCyc_GJU4_261_MONOMER, G9768_01705, G9768_02630, MetaCyc_GJU4_351_MONOMER, G9768_00285, G9768_00290, G9768_02065, G9768_01750, G9768_03760, MetaCyc_GJU4_751_MONOMER, G9768_04555, G9768_01945, G9768_00635, G9768_00640, G9768_01360, G9768_01505, G9768_03100, G9768_03105, G9768_03110, G9768_03115, MetaCyc_GJU4_397_MONOMER